stearate biosynthesis II (bacteria and plants) in an organism or community that the file does not name
Subsystem of output_pathwaytools_HS (PaulineGHG/aucomana), a genome-scale metabolic model of an organism or community that the file does not name. It holds 4 reactions and 6 genes.

1. long-chain-fatty-acid--CoA ligase
   stearate + CoA + ATP => stearoyl-CoA + AMP + diphosphate  (cytosol)
   Genes: EcHS_A1893

2. 3-oxo-stearoyl-[acyl-carrier protein] synthase
   a palmitoyl-[acp] + a malonyl-[acp] + H+ => a 3-oxooctadecanoyl-[acp] + CO2 + a soluble [acyl-carrier protein]  (cytosol)
   Genes: (EcHS_A1217) or (EcHS_A2474) or (EcHS_A1213)

3. 3-oxo-stearoyl-[acyl-carrier protein] reductase
   a 3-oxooctadecanoyl-[acp] + NADPH + H+ => a (3R)-3-hydroxyoctadecanoyl-[acp] + NADP+  (cytosol)
   Genes: EcHS_A1215

4. trans-octadec-2-enoyl-[acyl-carrier-protein] reductase
   a (2E)-octadec-2-enoyl-[acp] + NADH + H+ => a stearoyl-[acp] + NAD+  (cytosol)
   Genes: EcHS_A1401

Genes: EcHS_A1893, EcHS_A1217, EcHS_A2474, EcHS_A1213, EcHS_A1215, EcHS_A1401